A KEGG organism pathway
Organism: Spiroplasma ixodetis (Prokaryotes > Bacteria > Mycoplasmatota > Spiroplasma)
Genes are placed on KEGG's reference pathway by orthology. The organism may not use every step.
Only part of this genome's gene assignments is listed here.

## Reaction sequence 1 (genes listed for only part of it)
Step 1: ADP => dADP. dADP + Thioredoxin disulfide + H2O <=> Thioredoxin + ADP (R02017, EC 1.17.4.1). Catalysed by ribonucleoside-diphosphate reductase alpha chain: SHM_03300; ribonucleoside-diphosphate reductase beta chain: nrdF (SHM_03310).
Step 2: dADP <=> dATP. Reaction R01137.
Step 3: New starting compound: GDP => dGDP. dGDP + Thioredoxin disulfide + H2O <=> GDP + Thioredoxin (R02019, EC 1.17.4.1). Catalysed by ribonucleoside-diphosphate reductase alpha chain: SHM_03300; ribonucleoside-diphosphate reductase beta chain: nrdF.
Step 4: dGDP <=> dGTP. Reaction R01857.
Step 5: New starting compound: CDP => dCDP. dCDP + Thioredoxin disulfide + H2O <=> Thioredoxin + CDP (R02024, EC 1.17.4.1). Catalysed by ribonucleoside-diphosphate reductase alpha chain: SHM_03300; ribonucleoside-diphosphate reductase beta chain: nrdF.
Step 6: dCDP <=> dCTP. Reaction R02326.
Step 7: New starting compound: UDP <=> dUDP. dUDP + Thioredoxin disulfide + H2O <=> Thioredoxin + UDP (R02018, EC 1.17.4.1). Catalysed by ribonucleoside-diphosphate reductase alpha chain: SHM_03300; ribonucleoside-diphosphate reductase beta chain: nrdF.
Step 8: dUDP <=> dUTP. Reaction R02331.

## Reaction sequence 2 (genes listed for only part of it)
Step 1: IMP => N6-(1,2-Dicarboxyethyl)-AMP. GTP + IMP + L-Aspartate <=> GDP + Orthophosphate + N6-(1,2-Dicarboxyethyl)-AMP (R01135, EC 6.3.4.4). Catalysed by adenylosuccinate synthase: purA (SHM_01090).
Step 2: N6-(1,2-Dicarboxyethyl)-AMP => AMP. N6-(1,2-Dicarboxyethyl)-AMP <=> Fumarate + AMP (R01083, EC 4.3.2.2). Catalysed by adenylosuccinate lyase: purB (SHM_01100).
Step 3: AMP <=> ADP. ATP + AMP <=> 2 ADP (R00127, EC 2.7.4.3). Catalysed by adenylate kinase: SHM_25540.
Step 4: ADP <=> ATP. Reaction R00331.

## Reaction sequence 3 (genes listed for only part of it)
Step 1: UMP <=> UDP. ATP + UMP <=> ADP + UDP (R00158, EC 2.7.4.22). Catalysed by uridylate kinase: pyrH (SHM_08180).
Step 2: UDP <=> UTP. Reaction R00156.
Step 3: UTP => CTP. ATP + UTP + Ammonia <=> ADP + Orthophosphate + CTP (R00571, EC 6.3.4.2). Catalysed by CTP synthase: pyrG (SHM_05000). Alternatively: ATP + UTP + L-Glutamine + H2O <=> ADP + Orthophosphate + CTP + L-Glutamate (R00573, EC 6.3.4.2). Catalysed by CTP synthase: pyrG.
Step 4: CTP <=> CDP. Reaction R00570.

## Reaction sequence 4 (genes listed for only part of it)
Step 1: UDP <=> dUDP. Reaction R02018 (SHM_03300, nrdF), as in step 7 of reaction sequence 1.
Step 2: dUDP <=> dUTP. Reaction R02331.
Step 3: dUTP => dUMP. Reaction R02100.
Step 4: dUMP => dTMP. dUMP + 5,10-Methylenetetrahydrofolate <=> Dihydrofolate + dTMP (R02101, EC 2.1.1.45). Catalysed by thymidylate synthase: SHM_08570.
Step 5: dTMP => dTDP. ATP + dTMP <=> ADP + dTDP (R02094, EC 2.7.4.9). Catalysed by dTMP kinase: tmk (SHM_00460).
Step 6: dTDP <=> dTTP. Reaction R02093.

## Further reactions
- Inosine <=> Hypoxanthine. Inosine + Orthophosphate <=> Hypoxanthine + alpha-D-Ribose 1-phosphate (R01863, EC 2.4.2.1). Catalysed by purine-nucleoside phosphorylase: SHM_03340.
- GMP <=> GDP. ATP + GMP <=> ADP + GDP (R00332, EC 2.7.4.8). Catalysed by guanylate kinase: SHM_17920.
- Guanosine <=> Guanine. Guanosine + Orthophosphate <=> Guanine + alpha-D-Ribose 1-phosphate (R02147, EC 2.4.2.1). Catalysed by purine-nucleoside phosphorylase: SHM_03340.
- Adenine <=> AMP. AMP + Diphosphate <=> Adenine + 5-Phospho-alpha-D-ribose 1-diphosphate (R00190, EC 2.4.2.7). Catalysed by adenine phosphoribosyltransferase: apt (SHM_24810).
- Hypoxanthine => IMP. IMP + Diphosphate <=> Hypoxanthine + 5-Phospho-alpha-D-ribose 1-diphosphate (R01132, EC 2.4.2.8). Catalysed by hypoxanthine phosphoribosyltransferase: SHM_00510.
- GMP => IMP. IMP + Ammonia + NADP+ <=> GMP + NADPH + H+ (R01134, EC 1.7.1.7). Catalysed by GMP reductase: guaC (SHM_25200).
- Deoxyguanosine <=> Guanine. Deoxyguanosine + Orthophosphate <=> Guanine + 2-Deoxy-D-ribose 1-phosphate (R01969, EC 2.4.2.1). Catalysed by purine-nucleoside phosphorylase: SHM_03340.
- Guanine => GMP. GMP + Diphosphate <=> Guanine + 5-Phospho-alpha-D-ribose 1-diphosphate (R01229, EC 2.4.2.8). Catalysed by hypoxanthine phosphoribosyltransferase: SHM_00510.
- dGMP <=> dGDP. ATP + dGMP <=> ADP + dGDP (R02090, EC 2.7.4.8). Catalysed by guanylate kinase: SHM_17920.
- Uracil => UMP. UMP + Diphosphate <=> Uracil + 5-Phospho-alpha-D-ribose 1-diphosphate (R00966, EC 2.4.2.9). Catalysed by uracil phosphoribosyltransferase: upp (SHM_06760).
- Uridine => UMP. ATP + Uridine <=> ADP + UMP (R00964, EC 2.7.1.48). Catalysed by uridine kinase: SHM_13820.
- Uridine => UMP. GTP + Uridine <=> GDP + UMP (R00968, EC 2.7.1.48). Catalysed by uridine kinase: SHM_13820.
- Uridine <=> Uracil. Uridine + Orthophosphate <=> Uracil + alpha-D-Ribose 1-phosphate (R01876, EC 2.4.2.2). Catalysed by pyrimidine-nucleoside phosphorylase: deoA (SHM_24240).
- Cytidine => CMP. ATP + Cytidine <=> ADP + CMP (R00513, EC 2.7.1.48). Catalysed by uridine kinase: SHM_13820.
- Cytidine => CMP. GTP + Cytidine <=> GDP + CMP (R00517, EC 2.7.1.48). Catalysed by uridine kinase: SHM_13820.
- Cytidine <=> Cytosine. Cytidine + Orthophosphate <=> Cytosine + alpha-D-Ribose 1-phosphate (R02296, EC 2.4.2.2). Catalysed by pyrimidine-nucleoside phosphorylase: deoA.
- dUMP => dUDP. ATP + dUMP <=> ADP + dUDP (R02098, EC 2.7.4.9). Catalysed by dTMP kinase: tmk.
- Deoxyuridine => dUMP. ATP + Deoxyuridine <=> ADP + dUMP (R02099, EC 2.7.1.21). Catalysed by thymidine kinase: tdk (SHM_06950).
- Thymidine => dTMP. ATP + Thymidine <=> ADP + dTMP (R01567, EC 2.7.1.21). Catalysed by thymidine kinase: tdk.
- Thymidine <=> Thymine. Thymidine + Orthophosphate <=> Thymine + 2-Deoxy-D-ribose 1-phosphate (R01570, EC 2.4.2.2). Catalysed by pyrimidine-nucleoside phosphorylase: deoA.
- Adenosine <=> Adenine. Adenosine + Orthophosphate <=> Adenine + alpha-D-Ribose 1-phosphate (R01561, EC 2.4.2.1). Catalysed by purine-nucleoside phosphorylase: SHM_03340.
- Xanthine => Xanthosine 5'-phosphate. Xanthosine 5'-phosphate + Diphosphate <=> Xanthine + 5-Phospho-alpha-D-ribose 1-diphosphate (R02142, EC 2.4.2.8). Catalysed by hypoxanthine phosphoribosyltransferase: SHM_00510.
- Xanthosine <=> Xanthine. Xanthosine + Orthophosphate <=> Xanthine + alpha-D-Ribose 1-phosphate (R02297, EC 2.4.2.1). Catalysed by purine-nucleoside phosphorylase: SHM_03340.
- XTP => Xanthosine 5'-phosphate. XTP + H2O <=> Xanthosine 5'-phosphate + Diphosphate (R02720, EC 3.6.1.66). Catalysed by XTP/dITP diphosphohydrolase: SHM_07310.
- dITP => 2'-Deoxyinosine 5'-phosphate. dITP + H2O <=> 2'-Deoxyinosine 5'-phosphate + Diphosphate (R03531, EC 3.6.1.66). Catalysed by XTP/dITP diphosphohydrolase: SHM_07310.
- Deoxyinosine <=> Hypoxanthine. Deoxyinosine + Orthophosphate <=> Hypoxanthine + 2-Deoxy-D-ribose 1-phosphate (R02748, EC 2.4.2.1). Catalysed by purine-nucleoside phosphorylase: SHM_03340.
- dAMP <=> dADP. ATP + dAMP <=> ADP + dADP (R01547, EC 2.7.4.3). Catalysed by adenylate kinase: SHM_25540.
- Deoxyadenosine <=> Adenine. Deoxyadenosine + Orthophosphate <=> Adenine + 2-Deoxy-D-ribose 1-phosphate (R02557, EC 2.4.2.1). Catalysed by purine-nucleoside phosphorylase: SHM_03340.

This pathway is Nucleotide metabolism - Spiroplasma ixodetis.
KEGG pathway sixo01232
Class: Pathway map
